One subsystem of Path2Models BMID000000141908, a genome-scale metabolic model of Dickeya dadantii (strain 3937): 1 reaction and 1 gene.
The model assigns no subsystems; reactions are grouped by the KEGG pathway of their KEGG reaction, so a group may be only a fragment of its pathway. Arrows are two-way because the pipeline did not curate directions.

reaction | equation | compartment | EC | gene rule | PMID
R05506 | CoA + 3-oxo-3-phenylpropionyl-CoA <=> acetyl-CoA(4-) + benzoyl-CoA | intracellular | 2.3.1.-, 2.3.1.16 | Dda3937_02076 | -

Subsystem: Ethylbenzene degradation